One subsystem of refData_noConstraints (opencobra/cobratoolbox), a genome-scale metabolic model of Homo sapiens: 3 reactions and 4 genes.

1. L-serine ammonia-lyase Glycine, serine and threonine metabolism EC:4.3.1.17
   L-serine → Ammonium + pyruvate  (cytosol)
   Genes: SDS
   Evidence: PMID 4433562

2. L-Cysteine L-homocysteine-lyase (deaminating) Cysteine metabolism EC:4.4.1.1
   Water + L-cysteine ⇌ Ammonium + proton + pyruvate + hydrosulfide  (cytosol)
   Genes: CTH
   Evidence: PMID 10212249, 629532

3. 3-Mercaptopyruvate:cyanide sulfurtransferase Cysteine metabolism EC:2.8.1.2
   proton + Sulfite + 3-mercaptopyruvate → pyruvate + hydroxidodioxidosulfidosulfate(1-)  (cytosol)
   Genes: MPST or TST
   Evidence: PMID 1953758, 851908

Genes: SDS, CTH, MPST, TST

Subsystem: Cysteine Metabolism